Glutathione metabolism in an organism or community that the file does not name
Subsystem of s_thermophilus_LMD_9 (BioSystemsUM/lab_models), a genome-scale metabolic model of an organism or community that the file does not name. It holds 5 reactions and 4 genes.

reaction | equation | compartment | EC | gene rule | PMID
AMPTASECGe: Alanyl aminopeptidase (cys-gly) (e) | H2O + Cys Gly -> L-Cysteine + Glycine | cytoplasm | 3.4.11.2 | STER_0773 | -
GLUCYS: Gamma-glutamylcysteine synthetase | ATP + L-Cysteine + L-Glutamate -> ADP + Phosphate + H+ + Gamma-L-Glutamyl-L-cysteine | cytoplasm | 6.3.2.2 | STER_1239 | -
GTHS_1: Glutathione synthase | ATP + Glycine + Gamma-L-Glutamyl-L-cysteine -> ADP + Phosphate + H+ + Reduced glutathione | cytoplasm | 6.3.2.3 | STER_1239 | -
GTHOr: Glutathione oxidoreductase | H+ + Oxidized glutathione + NADPH -> NADP+ + 2 Reduced glutathione | cytoplasm | 1.8.1.7 | STER_1696 | -
ICDHyr: Isocitrate dehydrogenase (NADP) | NADP+ + Isocitrate <-> CO2 + NADPH + 2-Oxoglutarate | cytoplasm | 1.1.1.42 | STER_1682 | -

Genes: STER_1239, STER_0773, STER_1696, STER_1682